One subsystem of 2016_02_25_model (marichards/methanococcus), a genome-scale metabolic model of an organism or community that the file does not name: 5 reactions and 5 genes.

1. (2R)-O-phospho-3-sulfolactate sulfo-lyase, EC 4.4.1.19
   Sulfite + Phosphoenolpyruvate → (2R)-Phosphosulfolactate  (cytosol)
   Genes: mmp0273

2. (R)-2-phospho-3-sulfolactate phosphohydrolase, EC 3.1.3.71
   H2O + (2R)-Phosphosulfolactate → H+ + Phosphate + (2R)-3-Sulfolactate  (cytosol)
   Genes: mmp0161

3. (R)-2-hydroxyacid:NAD+ oxidoreductase, EC 1.1.1.272
   NAD + (2R)-3-Sulfolactate ⇌ H+ + NADH + 3-Sulfopyruvate  (cytosol)
   Genes: mmp1133

4. sulfopyruvate carboxy-lyase, EC 4.1.1.79
   H+ + 3-Sulfopyruvate → CO2 + Sulfoacetaldehyde  (cytosol)
   Genes: mmp0411 and mmp1689

5. Coenzyme M synthesis
   H2S + H2 + Sulfoacetaldehyde → H2O + CoM  (cytosol)

Subsystem: Coenzyme M Biosynthesis